EMBL GEMs Lactobacillus acidipiscis ACA DC 1533: Pyrimidine metabolism
Organism: Lactobacillus acidipiscis ACA DC 1533
3 reactions and 2 genes.
The model file names no subsystems; reactions are grouped by the subsystem or pathway that their identifiers have in BiGG, VMH, KEGG or MetaCyc, so a group may be only a fragment of its pathway.

1. DCMP deaminase, EC 3.5.4.12
   DCMP + H+ + H2O <-> DUMP + Ammonium  (cytosol)
   Genes: BQ5903_RS06765

2. ITP:cytidine 5'-phosphotransferase, EC 2.7.1.48
   Cytidine + ITP -> CMP + H+ + IDP  (cytosol)
   Genes: udk

3. Uridine kinase (ITP:Uridine), EC 2.7.1.48
   ITP + Uridine -> H+ + IDP + UMP  (cytosol)
   Genes: udk

Genes: BQ5903_RS06765, udk